AGORA2 Staphylococcus epidermidis VCU144: Alanine and aspartate metabolism
Organism: Staphylococcus epidermidis VCU144
11 reactions and 9 genes.

1. L-alanine dehydrogenase, EC 1.4.1.1
   L-alanine + H2O + NAD+ → H+ + NADH + Ammonium + Pyruvate  (cytosol)
   Genes: 904347.3.954.peg

2. ala-L[c]:3-oxopropanoate aminotransferase, EC 2.6.1.18
   2-methyl-3-oxopropanoate + L-alanine ⇌ (S)-3-aminoisobutyric acid + Pyruvate  (cytosol)
   Genes: WP_002468362.1
   MetaNetX MNXR6030

3. Alanine Racemase, EC 5.1.1.1
   L-alanine ⇌ D-alanine  (cytosol)
   Genes: 904347.3.1456.peg
   Rhea 20252; KEGG R00401; MetaNetX MNXR95693

4. D-alanine--D-alanine ligase (EC 6.3.2.4)
   2 D-alanine + ATP → ADP + D-Alanyl-D-alanine + H+ + phosphate  (cytosol)
   MetaNetX MNXR614

5. D-Aspartate:2-oxoglutarate aminotransferase
   4-hydroxy-2-oxoglutarate(2-) + D-aspartate ⇌ erythro-4-hydroxy-L-glutamate(1-) + Oxaloacetate  (cytosol)
   Genes: WP_002468362.1

6. Aspartate Transaminase, EC 2.6.1.1
   2-Oxoglutarate + L-aspartate ⇌ L-glutamate + Oxaloacetate  (cytosol)
   Genes: 904347.3.763.peg
   Rhea 21827; KEGG R00355; MetaNetX MNXR96079

7. N-Acetyl-L-Aspartate Amidohydrolase, EC 3.5.1.15
   N-acetyl-L-aspartate(2-) + H2O → Acetate + L-aspartate  (cytosol)
   Genes: SEVCU144_RS06285
   MetaNetX MNXR101806

8. Argininosuccinate Synthase, EC 6.3.4.5
   L-aspartate + ATP + L-citrulline → AMP + N(omega)-(L-Arginino)succinate + H+ + Diphosphate  (cytosol)
   Genes: 904347.3.529_23.peg
   Rhea 10935; KEGG R01954; MetaNetX MNXR95949

9. Argininosuccinate Lyase, EC 4.3.2.1
   N(omega)-(L-Arginino)succinate ⇌ L-arginine + Fumarate  (cytosol)
   Genes: 904347.3.1022_25.peg or 904347.3.530_26.peg
   Rhea 24023; KEGG R01086; MetaNetX MNXR95948

10. Asparagine Synthase (Glutamine-Hydrolysing), EC 6.3.5.4
   L-aspartate + ATP + L-glutamine + H2O → AMP + L-asparagine + L-glutamate + H+ + Diphosphate  (cytosol)
   Rhea 12231; KEGG R00578; MetaNetX MNXR96059

11. L-Asparagine Amidohydrolase / Cyanoamino Acid Metabolism / Nitrogen Metabolism Ec:3.5.1.1 Ec:3.5.1.38
   L-asparagine + H2O → L-aspartate + Ammonium  (cytosol)
   Genes: 904347.3.1546_15.peg
   MetaNetX MNXR81754